Pathway: Microbial metabolism in diverse environments - Enterococcus faecalis Symbioflor 1
KEGG pathway efs01120
Organism: Enterococcus faecalis Symbioflor 1 (Prokaryotes > Bacteria > Bacilli > Enterococcus)
Genes are placed on KEGG's reference pathway by orthology. The organism may not use every step.
Class: Pathway map

[Pentose phosphate pathway, oxidative phase, glucose-6P => ribulose-5P (module M00006, complete in this genome)]
(1) beta-D-Glucose 6-phosphate <=> D-Glucono-1,5-lactone 6-phosphate. beta-D-Glucose 6-phosphate + NADP+ <=> D-Glucono-1,5-lactone 6-phosphate + NADPH + H+ (R02736, EC 1.1.1.363, 1.1.1.49). Catalysed by glucose-6-phosphate 1-dehydrogenase: zwf (EFS1_0831). Alternatively: beta-D-Glucose 6-phosphate + NAD+ <=> D-Glucono-1,5-lactone 6-phosphate + NADH + H+ (R10907, EC 1.1.1.363). Catalysed by glucose-6-phosphate 1-dehydrogenase: zwf.
(2) D-Glucono-1,5-lactone 6-phosphate <=> 6-Phospho-D-gluconate. D-Glucono-1,5-lactone 6-phosphate + H2O <=> 6-Phospho-D-gluconate (R02035, EC 3.1.1.31). Catalysed by 6-phosphogluconolactonase: EFS1_1645.
(3) 6-Phospho-D-gluconate <=> D-Ribulose 5-phosphate. 6-Phospho-D-gluconate + NADP+ <=> D-Ribulose 5-phosphate + CO2 + NADPH + H+ (R01528, EC 1.1.1.44). Catalysed by 6-phosphogluconate dehydrogenase: gnd-1 (EFS1_0877), gnd-2 (EFS1_2570). Alternatively: 6-Phospho-D-gluconate + NAD+ <=> D-Ribulose 5-phosphate + CO2 + NADH + H+ (R10221, EC 1.1.1.343). Catalysed by 6-phosphogluconate dehydrogenase: gnd-1, gnd-2.

[Ascorbate degradation, ascorbate => D-xylulose-5P (module M00550, complete in this genome)]
(1) Ascorbate <=> L-Ascorbate 6-phosphate. Protein N(pi)-phospho-L-histidine + Ascorbate <=> Protein histidine + L-Ascorbate 6-phosphate (R07671, EC 2.7.1.194). Catalysed by ascorbate PTS system EIIA or EIIAB component: EFS1_0464, EFS1_0954; ascorbate PTS system EIIB component: EFS1_0465, EFS1_0956, EFS1_2401; ascorbate PTS system EIIC component: EFS1_0955, EFS1_2400.
(2) L-Ascorbate 6-phosphate <=> 3-Dehydro-L-gulonate 6-phosphate. L-Ascorbate 6-phosphate + H2O <=> 3-Dehydro-L-gulonate 6-phosphate (R07677, EC 3.1.1.-). Catalysed by L-ascorbate 6-phosphate lactonase: EFS1_0953.
(3) 3-Dehydro-L-gulonate 6-phosphate <=> L-Xylulose 5-phosphate. 3-Dehydro-L-gulonate 6-phosphate + H+ <=> L-Xylulose 5-phosphate + CO2 (R07125, EC 4.1.1.85). Catalysed by 3-dehydro-L-gulonate-6-phosphate decarboxylase: EFS1_0957.
(4) L-Xylulose 5-phosphate <=> L-Ribulose 5-phosphate. L-Ribulose 5-phosphate <=> L-Xylulose 5-phosphate (R03244, EC 5.1.3.22). Catalysed by L-ribulose-5-phosphate 3-epimerase: EFS1_0958.
(5) L-Ribulose 5-phosphate <=> D-Xylulose 5-phosphate (R05850, EC 5.1.3.4). Catalysed by L-ribulose-5-phosphate 4-epimerase: araD (EFS1_0959).

[Phosphate acetyltransferase-acetate kinase pathway, acetyl-CoA => acetate (module M00579, complete in this genome)]
(1) Acetyl-CoA <=> Acetyl phosphate. Acetyl-CoA + Orthophosphate <=> CoA + Acetyl phosphate (R00230, EC 2.3.1.8). Catalysed by phosphate acetyltransferase: pta (EFS1_0774).
(2) Acetyl phosphate <=> Acetate. ATP + Acetate <=> ADP + Acetyl phosphate (R00315, EC 2.7.2.1). Catalysed by acetate kinase: ackA (EFS1_1705).

[Pentose phosphate pathway (Pentose phosphate cycle) (module M00004, partly present)]
(1) beta-D-Glucose 6-phosphate <=> D-Glucono-1,5-lactone 6-phosphate. Reaction R02736 (zwf), as in step 1 of module M00006. Alternatively: Reaction R10907 (zwf), as in step 1 of module M00006.
(2) D-Glucono-1,5-lactone 6-phosphate <=> 6-Phospho-D-gluconate. Reaction R02035 (EFS1_1645), as in step 2 of module M00006.
(3) 6-Phospho-D-gluconate <=> D-Ribulose 5-phosphate. Reaction R01528 (gnd-1, gnd-2), as in step 3 of module M00006. Alternatively: Reaction R10221 (gnd-1, gnd-2), as in step 3 of module M00006.
(4) D-Ribulose 5-phosphate <=> D-Xylulose 5-phosphate (R01529, EC 5.1.3.1). Catalysed by ribulose-phosphate 3-epimerase: rpe (EFS1_2547).
(5) From the product of step 3: D-Ribulose 5-phosphate <=> D-Ribose 5-phosphate. D-Ribose 5-phosphate <=> D-Ribulose 5-phosphate (R01056, EC 5.3.1.6). Catalysed by ribose 5-phosphate isomerase A: rpiA (EFS1_0140).
(6) D-Ribose 5-phosphate + D-Xylulose 5-phosphate <=> Sedoheptulose 7-phosphate + D-Glyceraldehyde 3-phosphate. Sedoheptulose 7-phosphate + D-Glyceraldehyde 3-phosphate <=> D-Ribose 5-phosphate + D-Xylulose 5-phosphate (R01641, EC 2.2.1.1). Catalysed by transketolase: tkt (EFS1_1337).
(7) Sedoheptulose 7-phosphate + D-Glyceraldehyde 3-phosphate <=> D-Erythrose 4-phosphate + D-Fructose 6-phosphate. Reaction R08575. No gene is listed for this step.
(8) D-Erythrose 4-phosphate + D-Xylulose 5-phosphate <=> D-Fructose 6-phosphate + D-Glyceraldehyde 3-phosphate. D-Fructose 6-phosphate + D-Glyceraldehyde 3-phosphate <=> D-Erythrose 4-phosphate + D-Xylulose 5-phosphate (R01067, EC 2.2.1.1). Catalysed by transketolase: tkt.
(9) D-Fructose 6-phosphate <=> alpha-D-Glucose 6-phosphate. alpha-D-Glucose 6-phosphate <=> D-Fructose 6-phosphate (R13199, EC 5.3.1.9). Catalysed by glucose-6-phosphate isomerase: pgi (EFS1_1241).
(10) alpha-D-Glucose 6-phosphate <=> beta-D-Glucose 6-phosphate (R02739, EC 5.3.1.9). Catalysed by glucose-6-phosphate isomerase: pgi.

[Reductive pentose phosphate cycle (Calvin cycle) (module M00165, partly present)]
(1) CO2 + D-Ribulose 1,5-bisphosphate <=> 3-Phospho-D-glycerate. Reaction R00024. No gene is listed for this step.
(2) 3-Phospho-D-glycerate <=> 3-Phospho-D-glyceroyl phosphate. ATP + 3-Phospho-D-glycerate <=> ADP + 3-Phospho-D-glyceroyl phosphate (R01512, EC 2.7.2.3). Catalysed by phosphoglycerate kinase: pgk (EFS1_1686).
(3) 3-Phospho-D-glyceroyl phosphate <=> D-Glyceraldehyde 3-phosphate. D-Glyceraldehyde 3-phosphate + Orthophosphate + NAD+ <=> 3-Phospho-D-glyceroyl phosphate + NADH + H+ (R01061, EC 1.2.1.12). Catalysed by glyceraldehyde 3-phosphate dehydrogenase (phosphorylating): EFS1_1283, gap (EFS1_1687).
(4) D-Glyceraldehyde 3-phosphate <=> Glycerone phosphate (R01015, EC 5.3.1.1). Catalysed by triosephosphate isomerase (TIM): tpi (EFS1_1685).
(5) D-Glyceraldehyde 3-phosphate + Glycerone phosphate <=> D-Fructose 1,6-bisphosphate. D-Fructose 1,6-bisphosphate <=> Glycerone phosphate + D-Glyceraldehyde 3-phosphate (R01068, EC 4.1.2.13). Catalysed by fructose-bisphosphate aldolase, class II: fba (EFS1_0995).
(6) D-Fructose 1,6-bisphosphate <=> D-Fructose 6-phosphate. D-Fructose 1,6-bisphosphate + H2O <=> D-Fructose 6-phosphate + Orthophosphate (R00762, EC 3.1.3.11). Catalysed by fructose-1,6-bisphosphatase III: fbp (EFS1_1257).
(7) D-Fructose 6-phosphate + D-Glyceraldehyde 3-phosphate <=> D-Erythrose 4-phosphate + D-Xylulose 5-phosphate. Reaction R01067 (tkt), as in step 8 of module M00004.
(8) D-Erythrose 4-phosphate + Glycerone phosphate <=> Sedoheptulose 1,7-bisphosphate. Sedoheptulose 1,7-bisphosphate <=> Glycerone phosphate + D-Erythrose 4-phosphate (R01829, EC 4.1.2.13). Catalysed by fructose-bisphosphate aldolase, class II: fba.
(9) From the product of step 7: D-Erythrose 4-phosphate + D-Fructose 6-phosphate <=> Sedoheptulose 7-phosphate + D-Glyceraldehyde 3-phosphate. Reaction R08575. No gene is listed for this step.
(10) From the product of step 8: Sedoheptulose 1,7-bisphosphate <=> Sedoheptulose 7-phosphate. Reaction R01845. No gene is listed for this step.
(11) Sedoheptulose 7-phosphate + D-Glyceraldehyde 3-phosphate <=> D-Ribose 5-phosphate + D-Xylulose 5-phosphate. Reaction R01641 (tkt), as in step 6 of module M00004.
(12) D-Ribose 5-phosphate <=> D-Ribulose 5-phosphate. Reaction R01056 (rpiA), as in step 5 of module M00004.
(13) From the product of step 11: D-Xylulose 5-phosphate <=> D-Ribulose 5-phosphate. Reaction R01529 (rpe), as in step 4 of module M00004.
(14) D-Ribulose 5-phosphate <=> D-Ribulose 1,5-bisphosphate. Reaction R01523. No gene is listed for this step.

[Semi-phosphorylative Entner-Doudoroff pathway, gluconate => glycerate-3P (module M00308, partly present)]
(1) D-Gluconic acid <=> 2-Dehydro-3-deoxy-D-gluconate. Reaction R01538. No gene is listed for this step.
(2) 2-Dehydro-3-deoxy-D-gluconate <=> 2-Dehydro-3-deoxy-6-phospho-D-gluconate. ATP + 2-Dehydro-3-deoxy-D-gluconate <=> ADP + 2-Dehydro-3-deoxy-6-phospho-D-gluconate (R01541, EC 2.7.1.45). Catalysed by 2-dehydro-3-deoxygluconokinase: kdgK (EFS1_0305), EFS1_0668.
(3) 2-Dehydro-3-deoxy-6-phospho-D-gluconate <=> D-Glyceraldehyde 3-phosphate + Pyruvate (R05605, EC 4.1.2.14). Catalysed by 2-dehydro-3-deoxyphosphogluconate aldolase / (4S)-4-hydroxy-2-oxoglutarate aldolase: kdgA (EFS1_0304), eda (EFS1_2562).
(4) D-Glyceraldehyde 3-phosphate <=> 3-Phospho-D-glyceroyl phosphate. Reaction R01061 (EFS1_1283, gap), as in step 3 of module M00165.
(5) 3-Phospho-D-glyceroyl phosphate <=> 3-Phospho-D-glycerate. Reaction R01512 (pgk), as in step 2 of module M00165.

[Further reactions]
Acetyl-CoA <=> Malonyl-CoA. ATP + Acetyl-CoA + HCO3- <=> ADP + Orthophosphate + Malonyl-CoA (R00742, EC 6.4.1.2). Catalysed by acetyl-CoA carboxylase, biotin carboxylase subunit: accC (EFS1_2286); acetyl-CoA carboxylase carboxyl transferase subunit alpha: accA (EFS1_2284); acetyl-CoA carboxylase carboxyl transferase subunit beta: accD (EFS1_2285); acetyl-CoA carboxylase biotin carboxyl carrier protein: accB (EFS1_2288).
Propenoyl-CoA <=> Propanoyl-CoA. Propanoyl-CoA + NADP+ <=> Propenoyl-CoA + NADPH + H+ (R00919, EC 1.3.1.-). Catalysed by acrylyl-CoA reductase (NADPH): EFS1_2125.
Catechol <=> 2-Hydroxymuconate semialdehyde. Catechol + Oxygen <=> 2-Hydroxymuconate semialdehyde (R00816, EC 1.13.11.2). Catalysed by catechol 2,3-dioxygenase: EFS1_0502, EFS1_2068.
2-Hydroxymuconate <=> gamma-Oxalocrotonate (R03966, EC 5.3.2.6). Catalysed by 4-oxalocrotonate tautomerase: xylH (EFS1_2265).
Acetaldehyde <=> Acetyl-CoA. Acetaldehyde + CoA + NAD+ <=> Acetyl-CoA + NADH + H+ (R00228, EC 1.2.1.10). Catalysed by acetaldehyde dehydrogenase (acetylating): EFS1_1384; acetaldehyde dehydrogenase / alcohol dehydrogenase: adhE (EFS1_0725).
4-Methylcatechol <=> 2-Hydroxy-5-methyl-cis,cis-muconic semialdehyde. 4-Methylcatechol + Oxygen <=> 2-Hydroxy-5-methyl-cis,cis-muconic semialdehyde (R05295, EC 1.13.11.2). Catalysed by catechol 2,3-dioxygenase: EFS1_0502, EFS1_2068.
2-Hydroxy-5-methyl-cis,cis-muconate <=> 2-Oxo-5-methyl-cis-muconate (R05389, EC 5.3.2.6). Catalysed by 4-oxalocrotonate tautomerase: xylH.
Acetyl-CoA <=> Pyruvate. 2 Reduced ferredoxin + Acetyl-CoA + CO2 + 2 H+ <=> 2 Oxidized ferredoxin + Pyruvate + CoA (R01196, EC 1.2.7.1). Catalysed by pyruvate-ferredoxin/flavodoxin oxidoreductase: EFS1_1758, EFS1_2037.
Acetyl-CoA <=> Pyruvate. Pyruvate + CoA + Oxidized flavodoxin <=> Acetyl-CoA + CO2 + Reduced flavodoxin (R10866, EC 1.2.8.1). Catalysed by pyruvate-ferredoxin/flavodoxin oxidoreductase: EFS1_1758, EFS1_2037.
Pyruvate <=> Phosphoenolpyruvate. ATP + Pyruvate + Orthophosphate <=> AMP + Phosphoenolpyruvate + Diphosphate (R00206, EC 2.7.9.1). Catalysed by pyruvate, orthophosphate dikinase: ppdK (EFS1_0851).
Pyruvate <=> Oxaloacetate. ATP + Pyruvate + HCO3- <=> ADP + Orthophosphate + Oxaloacetate (R00344, EC 6.4.1.1). Catalysed by pyruvate carboxylase: EFS1_1981.
(R)-3-Hydroxybutanoyl-CoA <=> Crotonoyl-CoA. (R)-3-Hydroxybutanoyl-CoA <=> Crotonoyl-CoA + H2O (R03027, EC 4.2.1.55). Catalysed by 3-hydroxybutyryl-CoA dehydratase: EFS1_1634.
2-Oxoglutarate <=> L-Glutamate. L-Glutamate + NADP+ + H2O <=> 2-Oxoglutarate + Ammonia + NADPH + H+ (R00248, EC 1.4.1.13, 1.4.1.4). Catalysed by glutamate dehydrogenase (NADP+): gdhA (EFS1_1240); glutamate synthase (NADPH) small chain: EFS1_2038.
Glycine <=> L-Serine. 5,10-Methylenetetrahydrofolate + Glycine + H2O <=> Tetrahydrofolate + L-Serine (R00945, EC 2.1.2.1). Catalysed by glycine hydroxymethyltransferase: glyA (EFS1_2030).
D-Glycerate <=> 2-Phospho-D-glycerate. D-Glycerate + ATP <=> 2-Phospho-D-glycerate + ADP (R08572, EC 2.7.1.165). Catalysed by glycerate 2-kinase: glxK (EFS1_2117).
2-Phospho-D-glycerate <=> Phosphoenolpyruvate. 2-Phospho-D-glycerate <=> Phosphoenolpyruvate + H2O (R00658, EC 4.2.1.11). Catalysed by enolase 1/2/3: eno (EFS1_1684).
Coenzyme M 7-mercaptoheptanoylthreonine-phosphate heterodisulfide <=> Coenzyme B + Coenzyme M. Coenzyme B + Coenzyme M + 2 Reduced ferredoxin + 2 CO2 + 2 H+ <=> Coenzyme M 7-mercaptoheptanoylthreonine-phosphate heterodisulfide + 2 Oxidized ferredoxin + 2 Formate (R11944, EC 1.8.98.6). Catalysed by formate dehydrogenase (coenzyme F420) alpha subunit: EFS1_1216.
Formate + Tetrahydrofolate <=> 10-Formyltetrahydrofolate. Tetrahydrofolate + Formate + ATP <=> ADP + Orthophosphate + 10-Formyltetrahydrofolate (R00943, EC 6.3.4.3). Catalysed by formate--tetrahydrofolate ligase: fhs (EFS1_1480).
10-Formyltetrahydrofolate <=> 5,10-Methenyltetrahydrofolate. 5,10-Methenyltetrahydrofolate + H2O <=> 10-Formyltetrahydrofolate + H+ (R01655, EC 3.5.4.9). Catalysed by methylenetetrahydrofolate dehydrogenase (NADP+) / methenyltetrahydrofolate cyclohydrolase: folD (EFS1_0804).
5,10-Methenyltetrahydrofolate <=> 5,10-Methylenetetrahydrofolate. 5,10-Methylenetetrahydrofolate + NADP+ <=> 5,10-Methenyltetrahydrofolate + NADPH (R01220, EC 1.5.1.5). Catalysed by methylenetetrahydrofolate dehydrogenase (NADP+) / methenyltetrahydrofolate cyclohydrolase: folD.
L-Aspartate <=> 4-Phospho-L-aspartate. ATP + L-Aspartate <=> ADP + 4-Phospho-L-aspartate (R00480, EC 2.7.2.4). Catalysed by aspartate kinase: EFS1_0253.
4-Phospho-L-aspartate <=> L-Aspartate 4-semialdehyde. L-Aspartate 4-semialdehyde + Orthophosphate + NADP+ <=> 4-Phospho-L-aspartate + NADPH + H+ (R02291, EC 1.2.1.11). Catalysed by aspartate-semialdehyde dehydrogenase: asd (EFS1_1008).
D-Fructose 6-phosphate <=> D-Fructose 1,6-bisphosphate. ATP + D-Fructose 6-phosphate <=> ADP + D-Fructose 1,6-bisphosphate (R00756, EC 2.7.1.11). Catalysed by 6-phosphofructokinase 1: pfkA (EFS1_0873).
Acetaldehyde <=> Acetate. Acetaldehyde + NAD+ + H2O <=> Acetate + NADH + H+ (R00710, EC 1.2.1.3). Catalysed by aldehyde dehydrogenase (NAD+): EFS1_0194.
Pyruvate <=> Phosphoenolpyruvate. ATP + Pyruvate <=> ADP + Phosphoenolpyruvate (R00200, EC 2.7.1.40). Catalysed by pyruvate kinase: pykA (EFS1_0874).
Pyruvate <=> Acetyl-CoA. Pyruvate + CoA + NAD+ <=> Acetyl-CoA + CO2 + NADH + H+ (R00209, EC 1.2.1.104). Catalysed by pyruvate dehydrogenase E1 component subunit alpha: pdhA (EFS1_1172); pyruvate dehydrogenase E1 component subunit beta: pdhB (EFS1_1173); dihydrolipoyl dehydrogenase: pdhD (EFS1_1175), bkdD (EFS1_1417); pyruvate dehydrogenase E2 component (dihydrolipoyllysine-residue acetyltransferase): pdhC (EFS1_1174).
Pyruvate <=> Acetyl-CoA. Acetyl-CoA + Formate <=> CoA + Pyruvate (R00212, EC 2.3.1.54). Catalysed by formate C-acetyltransferase: pflB (EFS1_1373).
L-Glutamate <=> L-Glutamine. 2 L-Glutamate + NADP+ <=> L-Glutamine + 2-Oxoglutarate + NADPH + H+ (R00114, EC 1.4.1.13). Catalysed by glutamate synthase (NADPH) small chain: EFS1_2038.
2-Oxoglutarate <=> Succinyl-CoA. 2-Oxoglutarate + CoA + NAD+ <=> Succinyl-CoA + CO2 + NADH + H+ (R08549, EC 1.2.1.105). Catalysed by dihydrolipoyl dehydrogenase: pdhD, bkdD.
Glycerone phosphate <=> Methylglyoxal. Glycerone phosphate <=> Methylglyoxal + Orthophosphate (R01016, EC 4.2.3.3). Catalysed by methylglyoxal synthase: mgsA (EFS1_0764).
D-Ribose 5-phosphate <=> 5-Phospho-alpha-D-ribose 1-diphosphate. ATP + D-Ribose 5-phosphate <=> AMP + 5-Phospho-alpha-D-ribose 1-diphosphate (R01049, EC 2.7.6.1). Catalysed by ribose-phosphate pyrophosphokinase: prs-1 (EFS1_1735), prs-2 (EFS1_2587).
Glutaconyl-1-CoA <=> Crotonoyl-CoA. Glutaconyl-1-CoA <=> Crotonoyl-CoA + CO2 (R03028, EC 1.3.8.6, 7.2.4.5). Catalysed by carboxybiotin decarboxylase: oadB (EFS1_2724); glutaconyl-CoA/methylmalonyl-CoA decarboxylase subunit gamma: EFS1_2725.
L-Serine <=> O-Acetyl-L-serine. L-Serine + Acetyl-CoA <=> O-Acetyl-L-serine + CoA (R00586, EC 2.3.1.30). Catalysed by serine O-acetyltransferase: cysE (EFS1_0045).
Hydrogen sulfide + O-Acetyl-L-serine <=> Acetate + L-Cysteine. O-Acetyl-L-serine + Hydrogen sulfide <=> L-Cysteine + Acetate (R00897, EC 2.5.1.47). Catalysed by cysteine synthase: cysM-1 (EFS1_0230), cysM-2 (EFS1_1340).
L-Serine <=> 5,10-Methylenetetrahydromethanopterin. L-Serine + 5,6,7,8-Tetrahydromethanopterin <=> 5,10-Methylenetetrahydromethanopterin + Glycine + H2O (R09099, EC 2.1.2.1). Catalysed by glycine hydroxymethyltransferase: glyA.
2-Phospho-D-glycerate <=> 3-Phospho-D-glycerate (R01518, EC 5.4.2.11). Catalysed by 2,3-bisphosphoglycerate-dependent phosphoglycerate mutase: gpm (EFS1_0138), EFS1_0468.
alpha-D-Glucose 6-phosphate <=> beta-D-Fructose 6-phosphate (R02740, EC 5.3.1.9). Catalysed by glucose-6-phosphate isomerase: pgi.
Formate <=> CO2. Formate + Coenzyme F420 <=> CO2 + Reduced coenzyme F420 (R10797, EC 1.17.98.3). Catalysed by formate dehydrogenase (coenzyme F420) alpha subunit: EFS1_1216.
2,3-Dihydroxytoluene <=> 2-Hydroxy-6-keto-2,4-heptadienoate. 2,3-Dihydroxytoluene + Oxygen <=> 2-Hydroxy-6-keto-2,4-heptadienoate (R04089, EC 1.13.11.2). Catalysed by catechol 2,3-dioxygenase: EFS1_0502, EFS1_2068.
D-Gluconic acid <=> 6-Phospho-D-gluconate. ATP + D-Gluconic acid <=> ADP + 6-Phospho-D-gluconate (R01737, EC 2.7.1.12). Catalysed by gluconokinase: gntK (EFS1_2648).
L-Aspartate 4-semialdehyde <=> (2S,4S)-4-Hydroxy-2,3,4,5-tetrahydrodipicolinate. L-Aspartate 4-semialdehyde + Pyruvate <=> (2S,4S)-4-Hydroxy-2,3,4,5-tetrahydrodipicolinate + H2O (R10147, EC 4.3.3.7). Catalysed by 4-hydroxy-tetrahydrodipicolinate synthase: dapA (EFS1_1009).
(S)-Allantoin <=> Allantoate. (S)-Allantoin + H2O <=> Allantoate (R02425, EC 3.5.2.5). Catalysed by allantoinase: allB (EFS1_2432).
Ammonia <=> L-Glutamine. ATP + L-Glutamate + Ammonia <=> ADP + Orthophosphate + L-Glutamine (R00253, EC 6.3.1.2). Catalysed by glutamine synthetase: glnA (EFS1_1760).
(S)-Ureidoglycolate <=> Oxalureate. (S)-Ureidoglycolate + NAD+ <=> Oxalureate + NADH + H+ (R02935, EC 1.1.1.350). Catalysed by ureidoglycolate dehydrogenase (NAD+): EFS1_0271.
(S)-Ureidoglycolate <=> Oxalureate. (S)-Ureidoglycolate + NADP+ <=> Oxalureate + NADPH + H+ (R02936, EC 1.1.1.154). Catalysed by ureidoglycolate dehydrogenase (NAD+): EFS1_0271.
Allantoate <=> (S)-Ureidoglycine. Allantoate + H2O <=> (S)-Ureidoglycine + Ammonia + CO2 (R02423, EC 3.5.3.9). Catalysed by allantoate deiminase: EFS1_2431.
(S)-Ureidoglycine <=> (S)-Ureidoglycolate. (S)-Ureidoglycine + H2O <=> (S)-Ureidoglycolate + Ammonia (R05554, EC 3.5.3.26). Catalysed by (S)-ureidoglycine aminohydrolase: EFS1_2430.
Acrylic acid <=> Acrylamide. Acrylic acid + Ammonia <=> Acrylamide + H2O (R05551, EC 3.5.1.4). Catalysed by amidase: EFS1_0582, EFS1_2418.
3'-Phosphoadenylyl sulfate <=> Adenylyl sulfate. 3'-Phosphoadenylyl sulfate + H2O <=> Adenylyl sulfate + Orthophosphate (R00508, EC 3.1.3.7). Catalysed by bifunctional oligoribonuclease and PAP phosphatase NrnA: EFS1_1197.
Carbamoyl phosphate <=> Ammonia + CO2. ATP + Ammonia + HCO3- <=> ADP + Carbamoyl phosphate + H2O (R00150, EC 2.7.2.2). Catalysed by carbamate kinase: EFS1_0101, EFS1_0269, EFS1_0581, EFS1_2053.
D-Glucose 1-phosphate <=> UDP-glucose. UTP + D-Glucose 1-phosphate <=> Diphosphate + UDP-glucose (R00289, EC 2.7.7.9). Catalysed by UTP--glucose-1-phosphate uridylyltransferase: galU (EFS1_1556).
(R)-Lactate <=> Pyruvate. (R)-Lactate + NAD+ <=> Pyruvate + NADH + H+ (R00704, EC 1.1.1.28). Catalysed by D-lactate dehydrogenase (quinone): EFS1_0412.
Ethanol <=> Acetaldehyde. Ethanol + NAD+ <=> Acetaldehyde + NADH + H+ (R00754, EC 1.1.1.1). Catalysed by alcohol dehydrogenase: EFS1_0106; acetaldehyde dehydrogenase / alcohol dehydrogenase: adhE.
D-Fructose 1-phosphate <=> Glycerone phosphate. D-Fructose 1-phosphate <=> Glycerone phosphate + D-Glyceraldehyde (R02568, EC 4.1.2.13). Catalysed by fructose-bisphosphate aldolase, class II: fba.
alpha-D-Glucose <=> beta-D-Glucose (R01602, EC 5.1.3.3). Catalysed by aldose 1-epimerase: EFS1_0779, galM (EFS1_0894).
beta-D-Glucose <=> beta-D-Glucose 6-phosphate. ATP + beta-D-Glucose <=> ADP + beta-D-Glucose 6-phosphate (R01600, EC 2.7.1.2). Catalysed by glucokinase: glcK (EFS1_2251).
alpha-D-Glucose <=> alpha-D-Glucose 6-phosphate. ATP + alpha-D-Glucose <=> ADP + alpha-D-Glucose 6-phosphate (R01786, EC 2.7.1.2). Catalysed by glucokinase: glcK.
D-Glucose 1-phosphate <=> alpha-D-Glucose 6-phosphate (R00959, EC 5.4.2.2). Catalysed by phosphoglucomutase: pgmA (EFS1_1950).
Butanal <=> Butanoyl-CoA. Butanal + CoA + NAD+ <=> Butanoyl-CoA + NADH + H+ (R01172, EC 1.2.1.10). Catalysed by acetaldehyde dehydrogenase (acetylating): EFS1_1384; acetaldehyde dehydrogenase / alcohol dehydrogenase: adhE.
Benzoyl phosphate <=> Benzoate. Benzoyl phosphate + H2O <=> Benzoate + Orthophosphate (R01421, EC 3.6.1.7). Catalysed by acylphosphatase: acyP (EFS1_1930).
L-Homoserine <=> O-Phospho-L-homoserine. ATP + L-Homoserine <=> ADP + O-Phospho-L-homoserine (R01771, EC 2.7.1.39). Catalysed by homoserine kinase: thrB (EFS1_1945).
O-Phospho-L-homoserine <=> L-Threonine. O-Phospho-L-homoserine + H2O <=> L-Threonine + Orthophosphate (R01466, EC 4.2.3.1). Catalysed by threonine synthase: thrC (EFS1_1946).
L-Homoserine <=> L-Aspartate 4-semialdehyde. L-Homoserine + NAD+ <=> L-Aspartate 4-semialdehyde + NADH + H+ (R01773, EC 1.1.1.3). Catalysed by homoserine dehydrogenase: hom (EFS1_1947).
L-Homoserine <=> L-Aspartate 4-semialdehyde. L-Homoserine + NADP+ <=> L-Aspartate 4-semialdehyde + NADPH + H+ (R01775, EC 1.1.1.3). Catalysed by homoserine dehydrogenase: hom.
L-Rhamnose <=> L-Rhamnulose (R02437, EC 5.3.1.14). Catalysed by L-rhamnose isomerase: rhaA (EFS1_0314).
L-Rhamnulose <=> L-Rhamnulose 1-phosphate. ATP + L-Rhamnulose <=> ADP + L-Rhamnulose 1-phosphate (R03014, EC 2.7.1.5). Catalysed by rhamnulokinase: rhaB (EFS1_0313).
L-Rhamnulose 1-phosphate <=> (S)-Lactaldehyde + Glycerone phosphate. L-Rhamnulose 1-phosphate <=> Glycerone phosphate + (S)-Lactaldehyde (R02263, EC 4.1.2.19). Catalysed by rhamnulose-1-phosphate aldolase: rhaD (EFS1_0315).
(S)-Lactate <=> Pyruvate. (S)-Lactate + NAD+ <=> Pyruvate + NADH + H+ (R00703, EC 1.1.1.27). Catalysed by L-lactate dehydrogenase: ldh-1 (EFS1_0195), ldh-2 (EFS1_0488).
N-Succinyl-LL-2,6-diaminoheptanedioate <=> LL-2,6-Diaminoheptanedioate. N-Succinyl-LL-2,6-diaminoheptanedioate + H2O <=> Succinate + LL-2,6-Diaminoheptanedioate (R02734, EC 3.5.1.18). Catalysed by succinyl-diaminopimelate desuccinylase: dapE (EFS1_2602).
LL-2,6-Diaminoheptanedioate <=> meso-2,6-Diaminoheptanedioate (R02735, EC 5.1.1.7). Catalysed by diaminopimelate epimerase: dapF (EFS1_0344).
meso-2,6-Diaminoheptanedioate <=> L-Lysine. meso-2,6-Diaminoheptanedioate <=> L-Lysine + CO2 (R00451, EC 4.1.1.20). Catalysed by diaminopimelate decarboxylase: EFS1_1258.
D-Fructose <=> D-Fructose 1-phosphate. Protein N(pi)-phospho-L-histidine + D-Fructose <=> Protein histidine + D-Fructose 1-phosphate (R03232, EC 2.7.1.202). Catalysed by fructose PTS system EIIA component: EFS1_0542, EFS1_1272; fructose PTS system EIIB component: EFS1_1271; fructose PTS system EIIBC or EIIC component: EFS1_0541, EFS1_0563, EFS1_1273.
D-Allulose 6-phosphate <=> D-Fructose 6-phosphate (R09031, EC 5.1.3.-). Catalysed by D-allulose-6-phosphate 3-epimerase: EFS1_1274.
2,3,4,5-Tetrahydrodipicolinate <=> (2S,4S)-4-Hydroxy-2,3,4,5-tetrahydrodipicolinate. 2,3,4,5-Tetrahydrodipicolinate + NAD+ + H2O <=> (2S,4S)-4-Hydroxy-2,3,4,5-tetrahydrodipicolinate + NADH + H+ (R04198, EC 1.17.1.8). Catalysed by 4-hydroxy-tetrahydrodipicolinate reductase: dapB (EFS1_1313).
2,3,4,5-Tetrahydrodipicolinate <=> (2S,4S)-4-Hydroxy-2,3,4,5-tetrahydrodipicolinate. 2,3,4,5-Tetrahydrodipicolinate + NADP+ + H2O <=> (2S,4S)-4-Hydroxy-2,3,4,5-tetrahydrodipicolinate + NADPH + H+ (R04199, EC 1.17.1.8). Catalysed by 4-hydroxy-tetrahydrodipicolinate reductase: dapB.
3-Sulfocatechol <=> 2-Hydroxymuconate. 3-Sulfocatechol + Oxygen + H2O <=> 2-Hydroxymuconate + Sulfite (R07795, EC 1.13.11.2). Catalysed by catechol 2,3-dioxygenase: EFS1_0502, EFS1_2068.
Chloroacetaldehyde <=> Chloroacetic acid. Chloroacetaldehyde + NAD+ + H2O <=> Chloroacetic acid + NADH + H+ (R05286, EC 1.2.1.3). Catalysed by aldehyde dehydrogenase (NAD+): EFS1_0194.
Chloroacetic acid <=> Glycolate. Chloroacetic acid + H2O <=> Glycolate + Hydrochloric acid (R05287, EC 3.8.1.2). Catalysed by 2-haloacid dehalogenase: EFS1_0651.
trans-3-Chloro-2-propene-1-ol <=> trans-3-Chloroallyl aldehyde. trans-3-Chloro-2-propene-1-ol + NAD+ <=> trans-3-Chloroallyl aldehyde + NADH + H+ (R05233, EC 1.1.1.1). Catalysed by alcohol dehydrogenase: EFS1_0106; acetaldehyde dehydrogenase / alcohol dehydrogenase: adhE.
trans-3-Chloroallyl aldehyde <=> trans-3-Chloroacrylic acid. trans-3-Chloroallyl aldehyde + H2O <=> trans-3-Chloroacrylic acid + 2 H+ (R05237, EC 1.2.1.3). Catalysed by aldehyde dehydrogenase (NAD+): EFS1_0194.
cis-3-Chloro-2-propene-1-ol <=> cis-3-Chloroallyl aldehyde. cis-3-Chloro-2-propene-1-ol + NAD+ <=> cis-3-Chloroallyl aldehyde + NADH + H+ (R05234, EC 1.1.1.1). Catalysed by alcohol dehydrogenase: EFS1_0106; acetaldehyde dehydrogenase / alcohol dehydrogenase: adhE.
cis-3-Chloroallyl aldehyde <=> cis-3-Chloroacrylic acid. cis-3-Chloroallyl aldehyde + H2O <=> cis-3-Chloroacrylic acid + 2 H+ (R05238, EC 1.2.1.3). Catalysed by aldehyde dehydrogenase (NAD+): EFS1_0194.
3-Vinylcatechol <=> 2-Hydroxy-6-oxoocta-2,4,7-trienoate. 3-Vinylcatechol + Oxygen <=> 2-Hydroxy-6-oxoocta-2,4,7-trienoate (R05404, EC 1.13.11.2). Catalysed by catechol 2,3-dioxygenase: EFS1_0502, EFS1_2068.
4-Chlorocatechol <=> 5-Chloro-2-hydroxymuconic semialdehyde. 4-Chlorocatechol + Oxygen <=> 5-Chloro-2-hydroxymuconic semialdehyde (R05406, EC 1.13.11.2). Catalysed by catechol 2,3-dioxygenase: EFS1_0502, EFS1_2068.
D-Mannonate <=> 2-Dehydro-3-deoxy-D-gluconate. D-Mannonate <=> 2-Dehydro-3-deoxy-D-gluconate + H2O (R05606, EC 4.2.1.8). Catalysed by mannonate dehydratase: EFS1_2563.
1-Hydroxymethylnaphthalene <=> 1-Naphthaldehyde. 1-Hydroxymethylnaphthalene + NAD+ <=> 1-Naphthaldehyde + NADH + H+ (R06917, EC 1.1.1.1). Catalysed by alcohol dehydrogenase: EFS1_0106; acetaldehyde dehydrogenase / alcohol dehydrogenase: adhE.
(2-Naphthyl)methanol <=> 2-Naphthaldehyde. (2-Naphthyl)methanol + NAD+ <=> 2-Naphthaldehyde + NADH + H+ (R06927, EC 1.1.1.1). Catalysed by alcohol dehydrogenase: EFS1_0106; acetaldehyde dehydrogenase / alcohol dehydrogenase: adhE.
2-Phenylacetamide <=> Phenylacetic acid. 2-Phenylacetamide + H2O <=> Phenylacetic acid + Ammonia (R02540, EC 3.5.1.4). Catalysed by amidase: EFS1_0582, EFS1_2418.
Benzamide <=> Benzoate. Benzamide + H2O <=> Benzoate + Ammonia (R05590, EC 3.5.1.4). Catalysed by amidase: EFS1_0582, EFS1_2418.
2-Amino-2-deoxy-D-gluconate <=> D-Glucosaminate-6-phosphate. 2-Amino-2-deoxy-D-gluconate + Protein N(pi)-phospho-L-histidine <=> D-Glucosaminate-6-phosphate + Protein histidine (R10407, EC 2.7.1.203). Catalysed by D-glucosaminate PTS system EIIA component: EFS1_2415; D-glucosaminate PTS system EIIB component: EFS1_2414; D-glucosaminate PTS system EIIC component: EFS1_2413, EFS1_2567; D-glucosaminate PTS system EIID component: EFS1_2412, EFS1_2566.

[Other genes on the map]
kduI (EFS1_0306): 4-deoxy-L-threo-5-hexosulose-uronate ketol-isomerase [K01815; EC 5.3.1.17]

[Modules complete in this genome]
Pentose phosphate pathway, oxidative phase, glucose-6P => ribulose-5P (M00006)
Ascorbate degradation, ascorbate => D-xylulose-5P (M00550)
Phosphate acetyltransferase-acetate kinase pathway, acetyl-CoA => acetate (M00579)
